TCA cycle VIII (Chlamydia) in an organism or community that the file does not name
Subsystem of filtered-Reactions.tbl (DriesClose/Validation-PaRMMoSaHN), a genome-scale metabolic model of an organism or community that the file does not name. It holds 8 reactions and 5 genes.

reaction | equation | compartment | EC | gene rule | PMID
rxn00260_c0: L-Aspartate:2-oxoglutarate aminotransferase | 2-Oxoglutarate + L-Aspartate ⇌ L-Glutamate + Oxaloacetate | cytosol | 2.6.1.1 | BCPNCO_02110 or BCPNCO_09390 | -
rxn00493_c0: L-Phenylalanine:2-oxoglutarate aminotransferase | 2-Oxoglutarate + L-Phenylalanine ⇌ L-Glutamate + Phenylpyruvate | cytosol | 2.6.1.1, 2.6.1.57, 2.6.1.27 | BCPNCO_02110 or BCPNCO_08855 or BCPNCO_09390 | -
rxn00527_c0: L-Tyrosine:2-oxoglutarate aminotransferase | 2-Oxoglutarate + L-Tyrosine ⇌ L-Glutamate + p-hydroxyphenylpyruvate | cytosol | 2.6.1.1 | BCPNCO_02110 or BCPNCO_08855 or BCPNCO_09390 | -
rxn00647_c0: L-Cysteine:2-oxoglutarate aminotransferase | 2-Oxoglutarate + L-Cysteine ⇌ L-Glutamate + Mercaptopyruvate | cytosol | 2.6.1.1 | BCPNCO_02110 or BCPNCO_09390 | -
rxn01757_c0: L-Cysteate:2-oxoglutarate aminotransferase | 2-Oxoglutarate + L-Cysteate ⇌ L-Glutamate + 3-Sulfopyruvate | cytosol | 2.6.1.1 | BCPNCO_02110 or BCPNCO_09390 | -
rxn01906_c0: 3-Sulfino-L-alanine:2-oxoglutarate aminotransferase | 2-Oxoglutarate + 3-Sulfinoalanine ⇌ L-Glutamate + 3-Sulfinopyruvate | cytosol | 2.6.1.1 | BCPNCO_02110 or BCPNCO_09390 | -
rxn15507_c0: L-erythro-4-Hydroxyglutamate:2-oxoglutarate aminotransferase | 2-Oxoglutarate + (2S,4R)-2-amino-4-hydroxypentanedioate ⇌ L-Glutamate + (2R)-2-hydroxy-4-oxopentanedioate | cytosol | 2.6.1.1 | BCPNCO_02110 or BCPNCO_09390 | -
rxn00799_c0: (S)-malate hydro-lyase (fumarate-forming) | L-Malate ⇌ H2O + Fumarate | cytosol | 4.2.1.2 | BCPNCO_01520 or BCPNCO_08550 | -

Genes: BCPNCO_02110, BCPNCO_09390, BCPNCO_08855, BCPNCO_01520, BCPNCO_08550